Biotin metabolism in Methanosarcina barkeri MS
Subsystem of Methanosarcina barkeri MS_GCF_000970025.1.seed (wupeng1998/PEAR), a genome-scale metabolic model of Methanosarcina barkeri MS. It holds 6 reactions and 1 gene.
The model file names no subsystems; reactions are grouped by the subsystem or pathway that their identifiers have in BiGG, VMH, KEGG or MetaCyc, so a group may be only a fragment of its pathway.

reaction | equation | compartment | EC | gene rule | PMID
rxn00792_c0: Biotin:CoA ligase (AMP-forming) | ATP + BIOT -> PPi + Biotinyl-5-AMP | cytosol | 6.2.1.11, 6.3.4.10, 6.3.4.11 | MSBRM_RS15190 | -
rxn06864_c0: Biotinyl-5'-AMP:apo-[carboxylase] ligase (AMP-forming) | Biotinyl-5-AMP + Apo-[carboxylase] <-> AMP + H+ + Holo-[carboxylase] | cytosol | 6.3.4.10, 6.3.4.11, 6.3.4.15 | MSBRM_RS15190 | -
rxn02312_c0: S-Adenosyl-L-methionine:8-amino-7-oxononanoate aminotransferase | 7-8-Diaminononanoate + S-Adenosyl-4-methylthio-2-oxobutanoate -> 8-Amino-7-oxononanoate + S-Adenosyl-L-methionine | cytosol | 2.6.1.62 | - | -
rxn02277_c0: 7,8-Diaminononanoate:carbon-dioxide cyclo-ligase | ATP + CO2 + 7-8-Diaminononanoate -> Dethiobiotin + ADP + Phosphate + 3 H+ | cytosol | 6.3.3.3 | - | -
rxn16573_c0: pimelyl-[acyl-carrier protein] methyl ester hydrolase | O-[S-(6-methoxycarbonylhexanoyl)pantetheine-4'-phosphoryl]-L-serine(1-) residue + H2O -> 7-Hydroxy-7-oxoheptanoyl-[acyl-carrier protein] + Methanol | cytosol | 3.1.1.85 | - | -
rxn21864_c0: RXN-11484 | L-Alanine + H+ + 7-Hydroxy-7-oxoheptanoyl-[acyl-carrier protein] -> CO2 + 8-Amino-7-oxononanoate + ACP | cytosol | 2.3.1.47 | - | -